Path2Models BMID000000142136: Glucosinolate biosynthesis
Organism: Mycobacterium tuberculosis (strain CCDC5180)
3 reactions and 2 genes.
The model assigns no subsystems; reactions are grouped by the KEGG pathway of their KEGG reaction, so a group may be only a fragment of its pathway. Arrows are two-way because the pipeline did not curate directions.

1. L-Valine:2-oxoglutarate aminotransferase (MNXR32586_i), EC 2.6.1.42, 2.6.1.6
   3-methyl-2-oxobutanoate + L-glutamate ⇌ L-valine zwitterion + 2-oxoglutarate  (intracellular)
   Genes: CCDC5180_2018 or CCDC5180_0311

2. L-Isoleucine:2-oxoglutarate aminotransferase (MNXR31743_i), EC 2.6.1.42, 2.6.1.67
   2-oxoglutarate + L-isoleucine zwitterion ⇌ (S)-3-methyl-2-oxovalerate + L-glutamate  (intracellular)
   Genes: CCDC5180_2018

3. L-Leucine:2-oxoglutarate aminotransferase (MNXR31792_i), EC 2.6.1.42, 2.6.1.6, 2.6.1.67
   4-methyl-2-oxopentanoate + L-glutamate ⇌ L-leucine zwitterion + 2-oxoglutarate  (intracellular)
   Genes: CCDC5180_2018